blankName (bsc-life/mteapy): Cholesterol biosynthesis 2
Organism: Homo sapiens
4 reactions and 3 genes.

1. lanosterol D24-reductase, EC 1.3.1.72
   5alpha-cholesta-7,24-dien-3beta-ol + H+ + NADPH -> lathosterol + NADP+  (cytosol)
   Genes: DHCR24
   Evidence: PMID 7946524

2. lathosterol,ferrocytochrome b5:oxygen oxidoreductase 5,6-dehydrogenating, EC 1.14.21.6
   H+ + lathosterol + NADH + O2 -> 2 H2O + NAD+ + provitamin D3  (cytosol)
   Genes: SC5D
   Evidence: PMID 11731337, 7946524

3. cholesterol:NADP+ delta7-oxidoreductase, EC 1.3.1.21
   H+ + NADPH + provitamin D3 -> cholesterol + NADP+  (cytosol)
   Genes: DHCR7
   Evidence: PMID 15670717, 7946524, 9465114

4. lathosterol,ferrocytochrome b5:oxygen oxidoreductase 5,6-dehydrogenating, EC 1.14.21.6
   H+ + lathosterol + NADPH + O2 -> 2 H2O + NADP+ + provitamin D3  (cytosol)
   Genes: SC5D
   Evidence: PMID 11731337, 7946524

Genes: DHCR24, SC5D, DHCR7